Pathway: Ribosome - Moraxella catarrhalis 25240
KEGG pathway mcs03010
Organism: Moraxella catarrhalis 25240 (Prokaryotes > Bacteria > other Gammaproteobacteria > Moraxella)
Projected from a reference pathway through KEGG orthologs, so not all of it need apply to this organism.
Class: Genetic Information Processing > Translation

Genes:
  DR90_111: 16S ribosomal RNA [K01977]
  DR90_1606: 16S ribosomal RNA [K01977]
  DR90_250: 16S ribosomal RNA [K01977]
  DR90_479: 16S ribosomal RNA [K01977]
  DR90_115: 23S ribosomal RNA [K01980]
  DR90_1602: 23S ribosomal RNA [K01980]
  DR90_254: 23S ribosomal RNA [K01980]
  DR90_482: 23S ribosomal RNA [K01980]
  DR90_116: 5S ribosomal RNA [K01985]
  DR90_1601: 5S ribosomal RNA [K01985]
  DR90_255: 5S ribosomal RNA [K01985]
  DR90_483: 5S ribosomal RNA [K01985]
  rpsA (DR90_1011): ribosomal protein S1 [K02945]
  rpsB (DR90_1628): ribosomal protein S2 [K02967]
  rpsC (DR90_366): ribosomal protein S3 [K02982]
  rpsD (DR90_383): ribosomal protein S4 [K02986]
  rpsE (DR90_377): ribosomal protein S5 [K02988]
  rpsF (DR90_643): ribosomal protein S6 [K02990]
  rpsG (DR90_1680): ribosomal protein S7 [K02992]
  DR90_374: ribosomal S8 family protein [K02994]
  rpsI (DR90_568): 30S ribosomal protein S9 [K02996]
  rpsJ (DR90_359): ribosomal protein S10 [K02946]
  rpsK (DR90_382): 30S ribosomal protein S11 [K02948]
  rpsL (DR90_1681): ribosomal protein S12 [K02950]
  rpsM (DR90_381): 30S ribosomal protein S13 [K02952]
  DR90_373: ribosomal S14p/S29e family protein [K02954]
  rpsO (DR90_204): ribosomal protein S15 [K02956]
  rpsP (DR90_1515): ribosomal protein S16 [K02959]
  rpsQ (DR90_369): 30S ribosomal protein S17 [K02961]
  rpsR (DR90_644): ribosomal protein S18 [K02963]
  rpsS (DR90_364): ribosomal protein S19 [K02965]
  rpsT (DR90_839): ribosomal protein S20 [K02968]
  rpsU (DR90_344): ribosomal protein S21 [K02970]
  rplA (DR90_1646): ribosomal protein L1 [K02863]
  rplB (DR90_363): ribosomal protein L2 [K02886]
  rplC (DR90_360): 50S ribosomal protein L3 [K02906]
  rplD (DR90_361): 50S ribosomal protein L4 [K02926]
  DR90_372: ribosomal L5 family protein [K02931]
  rplF (DR90_375): ribosomal protein L6 [K02933]
  rplI (DR90_645): ribosomal protein L9 [K02939]
  rplJ (DR90_1645): 50S ribosomal protein L10 [K02864]
  rplK (DR90_1647): ribosomal protein L11 [K02867]
  rplL (DR90_1644): ribosomal protein L7/L12 [K02935]
  rplM (DR90_569): ribosomal protein L13 [K02871]
  rplN (DR90_370): ribosomal protein L14 [K02874]
  rplO (DR90_379): ribosomal protein L15 [K02876]
  rplP (DR90_367): ribosomal protein L16 [K02878]
  rplQ (DR90_385): ribosomal protein L17 [K02879]
  rplR (DR90_376): ribosomal protein L18 [K02881]
  rplS (DR90_1512): ribosomal protein L19 [K02884]
  rplT (DR90_1765): ribosomal protein L20 [K02887]
  rplU (DR90_1346): ribosomal protein L21 [K02888]
  rplV (DR90_365): ribosomal protein L22 [K02890]
  rplW (DR90_362): 50S ribosomal protein L23 [K02892]
  rplX (DR90_371): ribosomal protein L24 [K02895]
  DR90_342: ribosomal protein L25, Ctc-form [K02897]
  rpmA (DR90_1345): ribosomal protein L27 [K02899]
  rpmB (DR90_1336): ribosomal protein L28 [K02902]
  rpmC (DR90_368): ribosomal protein L29 [K02904]
  rpmD (DR90_378): ribosomal protein L30 [K02907]
  rpmE (DR90_1756): ribosomal protein L31 [K02909]
  rpmF (DR90_389): ribosomal protein L32 [K02911]
  rpmG (DR90_1337): ribosomal protein L33 [K02913]
  rpmH (DR90_76): ribosomal protein L34 [K02914]
  rpmI (DR90_1766): ribosomal protein L35 [K02916]
  rpmJ (DR90_451): ribosomal protein L36 [K02919]
